SRR9219900.asm1 (Gibbons-Lab/2021_microbiome_course_data): Pentose phosphate pathway
Organism: an organism or community that the file does not name
15 reactions and 28 genes.
The model file names no subsystems; reactions are grouped by the subsystem or pathway that their identifiers have in BiGG, VMH, KEGG or MetaCyc, so a group may be only a fragment of its pathway.

- D-Glucose 6-phosphate + Nicotinamide adenine dinucleotide phosphate <=> 6-phospho-D-glucono-1,5-lactone + H+ + Nicotinamide adenine dinucleotide phosphate - reduced in the cytosol. Glucose 6-phosphate dehydrogenase (EC 1.1.1.363, 1.1.1.49), encoded by k141_71_110.
- 6-phospho-D-glucono-1,5-lactone + H2O => 6-Phospho-D-gluconate + H+ in the cytosol. 6-phosphogluconolactonase (EC 3.1.1.31), encoded by k141_168_123 or k141_177_87 or k141_51_18 or k141_71_110.
- 6-Phospho-D-gluconate => 2-Dehydro-3-deoxy-D-gluconate 6-phosphate + H2O in the cytosol. 6-phosphogluconate dehydratase (EC 4.2.1.12), encoded by k141_144_8 or k141_40_17 or k141_71_111.
- 2-Dehydro-3-deoxy-D-gluconate 6-phosphate => Glyceraldehyde 3-phosphate + Pyruvate in the cytosol. 2-dehydro-3-deoxy-phosphogluconate aldolase (EC 4.1.2.14, 4.1.2.55), encoded by k141_168_99 or k141_71_112.
- Glyceraldehyde 3-phosphate + Sedoheptulose 7-phosphate <=> D-Erythrose 4-phosphate + D-Fructose 6-phosphate in the cytosol. Transaldolase (EC 2.2.1.2), encoded by k141_176_21 or k141_217_66 or k141_33_39.
- Sedoheptulose 1,7-bisphosphate <=> Dihydroxyacetone phosphate + D-Erythrose 4-phosphate in the cytosol. Sedoheptulose 1,7-bisphosphate D-glyceraldehyde-3-phosphate-lyase (EC 4.1.2.13), encoded by k141_119_34 or k141_162_63 or k141_163_9 or k141_95_102.
- D-Erythrose 4-phosphate + D-Xylulose 5-phosphate <=> D-Fructose 6-phosphate + Glyceraldehyde 3-phosphate in the cytosol. Transketolase (EC 2.2.1.1), encoded by k141_162_78 or k141_33_40.
- Alpha-D-Ribose 5-phosphate + D-Xylulose 5-phosphate <=> Glyceraldehyde 3-phosphate + Sedoheptulose 7-phosphate in the cytosol. Transketolase (EC 2.2.1.1), encoded by k141_162_78 or k141_33_40.
- ATP + Sedoheptulose 7-phosphate => ADP + H+ + Sedoheptulose 1,7-bisphosphate in the cytosol. Phosphofructokinase (s7p) (EC 2.7.1.11), encoded by k141_114_52.
- H2O + Sedoheptulose 1,7-bisphosphate => Phosphate + Sedoheptulose 7-phosphate in the cytosol. Sedoheptulose-bisphosphatase (EC 3.1.3.11, 3.1.3.37), encoded by k141_114_43.
- 6-Phospho-D-gluconate + Nicotinamide adenine dinucleotide phosphate => CO2 + Nicotinamide adenine dinucleotide phosphate - reduced + D-Ribulose 5-phosphate in the cytosol. Phosphogluconate dehydrogenase (EC 1.1.1.351, 1.1.1.44), encoded by k141_119_92 or k141_163_23.
- D-Ribulose 5-phosphate <=> D-Xylulose 5-phosphate in the cytosol. Ribulose 5-phosphate 3-epimerase (EC 5.1.3.1), encoded by k141_175_81 or k141_39_48 or k141_89_20.
- Alpha-D-Ribose 5-phosphate <=> D-Ribulose 5-phosphate in the cytosol. Ribose-5-phosphate isomerase (EC 5.3.1.6), encoded by k141_162_50 or k141_175_86.
- D-Glucose 6-phosphate <=> Beta D glucose 6 phosphate in the cytosol. Glucose 6 phosphate isomerase (EC 5.1.3.15, 5.3.1.9), encoded by k141_175_15.
- Beta D glucose 6 phosphate + Nicotinamide adenine dinucleotide phosphate => 6-phospho-D-glucono-1,5-lactone + H+ + Nicotinamide adenine dinucleotide phosphate - reduced in the cytosol. Beta-D-Glucose-6-phosphate NADP+ 1-oxoreductase (EC 1.1.1.363, 1.1.1.49), encoded by k141_71_110.